Retinol metabolism in an organism or community that the file does not name
Subsystem of iRC1080_updated (Total-RD/BioModTool), a genome-scale metabolic model of an organism or community that the file does not name. It holds 16 reactions and 12 genes.

1. beta-carotene 15,15'-monooxygenase, EC 1.13.11.63, 1.14.99.36
   beta-Carotene + O2 → 2 all-trans-Retinal  (chloroplast)
   Genes: CRv4_Au5.s2.g8283.t1

2. bathorhodopsin isomerase (spontaneous)
   Bathorhodopsin → Lumirhodopsin  (eyespot)
   Genes: CRv4_Au5.s1.g1022.t1 or CRv4_Au5.s1.g1022.t2 or CRv4_Au5.s14.g5284.t1 or CRv4_Au5.s14.g5285.t1 or CRv4_Au5.s2.g8288.t1 or CRv4_Au5.s2.g8507.t1 or CRv4_Au5.s18.g7949.t1

3. lumirhodopsin isomerase (spontaneous)
   Lumirhodopsin → Metarhodopsin  (eyespot)
   Genes: CRv4_Au5.s1.g1022.t1 or CRv4_Au5.s1.g1022.t2 or CRv4_Au5.s14.g5284.t1 or CRv4_Au5.s14.g5285.t1 or CRv4_Au5.s2.g8288.t1 or CRv4_Au5.s2.g8507.t1 or CRv4_Au5.s18.g7949.t1

4. metarhodopsin hydrolase (spontaneous)
   H2O + Metarhodopsin → 2 H+ + all-trans-Retinal  (eyespot)
   Genes: CRv4_Au5.s1.g1022.t1 or CRv4_Au5.s1.g1022.t2 or CRv4_Au5.s14.g5284.t1 or CRv4_Au5.s14.g5285.t1 or CRv4_Au5.s2.g8288.t1 or CRv4_Au5.s2.g8507.t1 or CRv4_Au5.s18.g7949.t1

5. retinol:NAD oxidoreductase, EC 1.1.1.1, 1.1.1.105
   H+ + NADH + all-trans-Retinal ⇌ NAD+ + all-trans-Retinol  (eyespot)

6. acetyl-CoA:retinol O-acyltransferase
   Acetyl-CoA + all-trans-Retinol → CoA + all-trans-Retinyl acetate  (eyespot)
   Genes: CRv4_Au5.s1.g1886.t1 or CRv4_Au5.s12.g4218.t1 or CRv4_Au5.s3.g11242.t1

7. all-trans-retinyl ester isomerohydrolase (acetate-utilizing)
   H2O + all-trans-Retinyl acetate → Acetate + H+ + 11-cis-Retinol  (eyespot)
   Genes: CRv4_Au5.s2.g8283.t1

8. 11-cis-retinol:NAD oxidoreductase, EC 1.1.1.315
   NAD+ + 11-cis-Retinol ⇌ H+ + NADH + 11-cis-Retinal  (eyespot)

9. 11-cis-retinol: NADP oxidoreductase, EC 1.1.1.-
   NADP+ + 11-cis-Retinol ⇌ H+ + NADPH + 11-cis-Retinal  (eyespot)

10. rhodopsin retinyltransferase (spontaneous)
   2 H+ + 11-cis-Retinal → H2O + Rhodopsin  (eyespot)
   Genes: CRv4_Au5.s1.g1022.t1 or CRv4_Au5.s1.g1022.t2 or CRv4_Au5.s14.g5284.t1 or CRv4_Au5.s14.g5285.t1 or CRv4_Au5.s2.g8288.t1 or CRv4_Au5.s2.g8507.t1 or CRv4_Au5.s18.g7949.t1

11. rhodopsin photoisomerase (spontaneous, light-requiring)
   1.6 photon (451 to 526 nm, blue/green) + Rhodopsin → Bathorhodopsin  (eyespot)
   Genes: CRv4_Au5.s1.g1022.t1 or CRv4_Au5.s1.g1022.t2 or CRv4_Au5.s14.g5284.t1 or CRv4_Au5.s14.g5285.t1 or CRv4_Au5.s2.g8288.t1 or CRv4_Au5.s2.g8507.t1 or CRv4_Au5.s18.g7949.t1

12. palmitoyl-CoA:retinol O-acyltransferase (cis-retinol), EC 2.3.1.76
   Palmitoyl-CoA (n-C16:0CoA) + 11-cis-Retinol → CoA + 11-cis-Retinyl palmitate  (eyespot)
   Genes: CRv4_Au5.s1.g1886.t1 or CRv4_Au5.s12.g4218.t1 or CRv4_Au5.s3.g11242.t1

13. retinol saturase
   H+ + NADPH + all-trans-Retinol → all-trans-13,14-Dihydroretinol + NADP+  (eyespot)
   Genes: CRv4_Au5.s16.g6551.t1

14. retinol: NADP oxidoreductase, EC 1.1.1.-, 1.1.1.300
   H+ + NADPH + all-trans-Retinal ⇌ NADP+ + all-trans-Retinol  (eyespot)

15. palmitoyl-CoA:retinol O-acyltransferase (trans-retinol), EC 2.3.1.76
   Palmitoyl-CoA (n-C16:0CoA) + all-trans-Retinol → CoA + all-trans-Retinyl palmitate  (eyespot)
   Genes: CRv4_Au5.s1.g1886.t1 or CRv4_Au5.s12.g4218.t1 or CRv4_Au5.s3.g11242.t1

16. all-trans-retinyl ester isomerohydrolase (palmitate-utilizing)
   H2O + all-trans-Retinyl palmitate → H+ + Hexadecanoate (n-C16:0) + 11-cis-Retinol  (eyespot)
   Genes: CRv4_Au5.s2.g8283.t1

Genes: CRv4_Au5.s1.g1022.t1, CRv4_Au5.s1.g1022.t2, CRv4_Au5.s14.g5284.t1, CRv4_Au5.s14.g5285.t1, CRv4_Au5.s2.g8288.t1, CRv4_Au5.s2.g8507.t1, CRv4_Au5.s18.g7949.t1, CRv4_Au5.s2.g8283.t1, CRv4_Au5.s1.g1886.t1, CRv4_Au5.s12.g4218.t1, CRv4_Au5.s3.g11242.t1, CRv4_Au5.s16.g6551.t1